Mergem of draft translated to metanetx (mergem v1.1.0) (natJimenez/eukaryo_methods): folate transformations I
Organism: an organism or community that the file does not name
8 reactions and 11 genes.
The model file names no subsystems; reactions are grouped by the subsystem or pathway that their identifiers have in BiGG, VMH, KEGG or MetaCyc, so a group may be only a fragment of its pathway.

reaction | equation | compartment | EC | gene rule | PMID
5-formyltetrahydrofolate cyclo-ligase | a (6S)-5-formyltetrahydrofolate + ATP => a 5,10-methenyltetrahydrofolate + ADP + phosphate | cytosol | - | gp_EGV__NINE____FOUR____FIVE____ZERO____ZERO______FOUR____SIX______ONE__ | -
methenyltetrahydrofolate cyclohydrolase | a 5,10-methenyltetrahydrofolate + H2O <=> a 10-formyltetrahydrofolate + H+ | cytosol | - | gp_EGV__NINE____FIVE____NINE____THREE____SIX______FOUR____SIX______ONE__ or gp_EGW__ZERO____ONE____ZERO____ZERO____THREE______FOUR____SIX______ONE__ or gp_EGW__ZERO____NINE____NINE____SIX____TWO______FOUR____SIX______ONE__ or gp_EGW__ONE____ZERO____NINE____FIVE____ONE______FOUR____SIX______ONE__ or gp_EGV__NINE____TWO____ONE____EIGHT____NINE______FOUR____SIX______ONE__ or gp_EGV__NINE____NINE____SEVEN____SIX____FIVE______FOUR____SIX______ONE__ | -
formate:tetrahydropteroylpolyglutamate ligase | a tetrahydrofolate + ATP + formate <=> a 10-formyltetrahydrofolate + ADP + phosphate | cytosol | - | gp_EGV__NINE____FIVE____NINE____THREE____SIX______FOUR____SIX______ONE__ or gp_EGV__NINE____NINE____SEVEN____SIX____FIVE______FOUR____SIX______ONE__ | -
methylenetetrahydrofolate dehydrogenase | a 5,10-methylenetetrahydrofolate + NADP+ <=> a 5,10-methenyltetrahydrofolate + NADPH | cytosol | - | gp_EGV__NINE____FIVE____NINE____THREE____SIX______FOUR____SIX______ONE__ or gp_EGW__ZERO____ONE____ZERO____ZERO____THREE______FOUR____SIX______ONE__ or gp_EGW__ZERO____NINE____NINE____SIX____TWO______FOUR____SIX______ONE__ or gp_EGW__ONE____ZERO____NINE____FIVE____ONE______FOUR____SIX______ONE__ or gp_EGV__NINE____NINE____SEVEN____SIX____FIVE______FOUR____SIX______ONE__ | -
methylenetetrahydrofolate dehydrogenase | a 5,10-methylenetetrahydrofolate + NAD+ => a 5,10-methenyltetrahydrofolate + NADH | cytosol | - | gp_EGV__NINE____FIVE____NINE____THREE____SIX______FOUR____SIX______ONE__ or gp_EGW__ZERO____ONE____ZERO____ZERO____THREE______FOUR____SIX______ONE__ or gp_EGW__ZERO____NINE____NINE____SIX____TWO______FOUR____SIX______ONE__ or gp_EGW__ONE____ZERO____NINE____FIVE____ONE______FOUR____SIX______ONE__ or gp_EGV__NINE____TWO____ONE____EIGHT____NINE______FOUR____SIX______ONE__ or gp_EGV__NINE____NINE____SEVEN____SIX____FIVE______FOUR____SIX______ONE__ | -
1.5.1.20-RXN | a 5,10-methylenetetrahydrofolate + H+ + NADH => a 5-methyltetrahydrofolate + NAD+ | cytosol | - | gp_EGW__ONE____TWO____NINE____FOUR____ONE______FOUR____SIX______ONE__ | -
cobalamin-dependent methionine synthase | L-homocysteine + a 5-methyltetrahydrofolate => L-methionine + a tetrahydrofolate | cytosol | - | gp_EGW__ZERO____ONE____NINE____ZERO____SIX______FOUR____SIX______ONE__ | -
5,10-methylenetetrahydrofolate:glycine hydroxymethyltransferase | L-serine + a tetrahydrofolate <=> glycine + a 5,10-methylenetetrahydrofolate + H2O | cytosol | - | gp_EGW__ZERO____ONE____TWO____SEVEN____NINE______FOUR____SIX______ONE__ or gp_EGW__ZERO____TWO____TWO____SIX____SEVEN______FOUR____SIX______ONE__ | -

Genes: gp_EGV__NINE____FIVE____NINE____THREE____SIX______FOUR____SIX______ONE__, gp_EGW__ZERO____ONE____ZERO____ZERO____THREE______FOUR____SIX______ONE__, gp_EGW__ZERO____NINE____NINE____SIX____TWO______FOUR____SIX______ONE__, gp_EGW__ONE____ZERO____NINE____FIVE____ONE______FOUR____SIX______ONE__, gp_EGV__NINE____TWO____ONE____EIGHT____NINE______FOUR____SIX______ONE__, gp_EGV__NINE____NINE____SEVEN____SIX____FIVE______FOUR____SIX______ONE__, gp_EGW__ONE____TWO____NINE____FOUR____ONE______FOUR____SIX______ONE__, gp_EGV__NINE____FOUR____FIVE____ZERO____ZERO______FOUR____SIX______ONE__, gp_EGW__ZERO____ONE____TWO____SEVEN____NINE______FOUR____SIX______ONE__, gp_EGW__ZERO____TWO____TWO____SIX____SEVEN______FOUR____SIX______ONE__, gp_EGW__ZERO____ONE____NINE____ZERO____SIX______FOUR____SIX______ONE__